# Cardiolipin Biosynthesis CL(a-13:0/i-19:0/i-24:0/a-15:0) (SMP0047820, PW048726)

Organism: Homo sapiens
Category: Disease

## Summary
Cardiolipin (CL) is an important component of the inner mitochondrial membrane where it constitutes about 20% of the total lipid composition. It is essential for the optimal function of numerous enzymes that are involved in mitochondrial energy metabolism. (Wikipedia) Cardiolipin biosynthesis occurs mainly in the mitochondria, but there also exists an alternative synthesis route for CDP-diacylglycerol that takes place in the endoplasmic reticulum. This second route may supplement this pathway. All membrane-localized enzymes are coloured dark green in the image. First, dihydroxyacetone phosphate (or glycerone phosphate) from glycolysis is used by the cytosolic enzyme glycerol-3-phosphate dehydrogenase [NAD(+)] to synthesize sn-glycerol 3-phosphate. Second, the mitochondrial outer membrane enzyme glycerol-3-phosphate acyltransferase esterifies an acyl-group to the sn-1 position of sn-glycerol 3-phosphate to form 1-acyl-sn-glycerol 3-phosphate (lysophosphatidic acid or LPA). Third, the enzyme 1-acyl-sn-glycerol-3-phosphate acyltransferase converts LPA into phosphatidic acid (PA or 1,2-diacyl-sn-glycerol 3-phosphate) by esterifying an acyl-group to the sn-2 position of the glycerol backbone. PA is then transferred to the inner mitochondrial membrane to continue cardiolipin synthesis. Fourth, magnesium-dependent phosphatidate cytidylyltransferase catalyzes the conversion of PA into CDP-diacylglycerol. Fifth, CDP-diacylglycerol--glycerol-3-phosphate 3-phosphatidyltransferase synthesizes phosphatidylglycerophosphate (PGP). Sixth, phosphatidylglycerophosphatase and protein-tyrosine phosphatase dephosphorylates PGP to form phosphatidylglycerol (PG). Last, cardiolipin synthase catalyzes the synthesis of cardiolipin by transferring a phosphatidyl group from a second CDP-diacylglycerol to PG. It requires a divalent metal cation cofactor. Newly synthesized cardiolipins undergo remodeling, a process carried out by the enzyme tafazzin. A mutated tafazzin gene disrupts this post-synthetic remodeling and causes Barth syndrome (BTHS), an X-linked human disease (PMID: 16973164). BTHS patients seem to lack acyl specificity and consequently, many potential cardiolipin species can exist (PMID: 16226238).

## Proteins
Phosphatidate cytidylyltransferase 2 (CDS2, O95674); Cardiolipin synthase (CRLS1, Q9UJA2); CDP-diacylglycerol--glycerol-3-phosphate 3-phosphatidyltransferase, mitochondrial (PGS1, Q32NB8); Glycerol-3-phosphate acyltransferase 1, mitochondrial (GPAM, Q9HCL2); Glycerol-3-phosphate dehydrogenase [NAD(+)], cytoplasmic (GPD1, P21695); Phosphatidylglycerophosphatase and protein-tyrosine phosphatase 1 (PTPMT1, Q8WUK0); 1-acyl-sn-glycerol-3-phosphate acyltransferase epsilon (AGPAT5, Q9NUQ2)

## Metabolites
Anteisotridecanoyl-CoA; CDP-DG(a-13:0/i-19:0); CDP-DG(i-24:0/a-15:0); CL(a-13:0/i-19:0/i-24:0/a-15:0); Coenzyme A; Cytidine monophosphate; Cytidine triphosphate; Dihydroxyacetone phosphate; Glycerol 3-phosphate; Hydrogen Ion; Isononadecanoyl-CoA; LPA(a-13:0/0:0); NAD; NADH; PA(a-13:0/i-19:0); PG(a-13:0/i-19:0); PGP(a-13:0/i-19:0); Phosphate; Pyrophosphate; Water

## Reactions
1. NADH + Dihydroxyacetone phosphate + Hydrogen Ion => NAD + Glycerol 3-phosphate; enzyme: Glycerol-3-phosphate dehydrogenase [NAD(+)], cytoplasmic (GPD1)
2. Anteisotridecanoyl-CoA + Glycerol 3-phosphate => Coenzyme A + LPA(a-13:0/0:0); enzyme: Glycerol-3-phosphate acyltransferase 1, mitochondrial (GPAM)
3. LPA(a-13:0/0:0) + Isononadecanoyl-CoA => Coenzyme A + PA(a-13:0/i-19:0); enzyme: 1-acyl-sn-glycerol-3-phosphate acyltransferase epsilon (AGPAT5)
4. Cytidine triphosphate + PA(a-13:0/i-19:0) => CDP-DG(a-13:0/i-19:0) + Pyrophosphate; enzyme: Phosphatidate cytidylyltransferase 2 (CDS2); EC 2.7.7.41
5. CDP-DG(a-13:0/i-19:0) + Glycerol 3-phosphate => Cytidine monophosphate + PGP(a-13:0/i-19:0); enzyme: CDP-diacylglycerol--glycerol-3-phosphate 3-phosphatidyltransferase, mitochondrial (PGS1); EC 2.7.8.5
6. Water + PGP(a-13:0/i-19:0) => PG(a-13:0/i-19:0) + Phosphate; enzyme: Phosphatidylglycerophosphatase and protein-tyrosine phosphatase 1 (PTPMT1)
7. PG(a-13:0/i-19:0) + CDP-DG(i-24:0/a-15:0) => Cytidine monophosphate + CL(a-13:0/i-19:0/i-24:0/a-15:0); enzyme: Cardiolipin synthase (CRLS1)

## Linked pathways
Glycolysis via Dihydroxyacetone phosphate

## References
PMID 16678169, PMID 21173190, PMID 22409430, PMID 18238778, PMID 16460752, PMID 24549054, PMID 7772607, PMID 14702039, PMID 17974005